# Starch and sucrose metabolism - Polaribacter sp. BM10
KEGG pathway pola00500
Organism: Polaribacter sp. BM10 (Prokaryotes > Bacteria > Bacteroidota > Polaribacter)
Genes are placed on KEGG's reference pathway by orthology. The organism may not use every step.
Class: Metabolism > Carbohydrate metabolism

## Glycogen biosynthesis, glucose-1P => glycogen/starch (module M00854, complete in this genome)
(1) D-Glucose 1-phosphate => UDP-glucose. Reaction R00289. No gene is listed for this step.
(2) UDP-glucose => Amylose. Reaction R00292. No gene is listed for this step.
(3) From the substrate of step 1: D-Glucose 1-phosphate => ADP-glucose. ATP + D-Glucose 1-phosphate <=> Diphosphate + ADP-glucose (R00948, EC 2.7.7.27). Catalysed by glucose-1-phosphate adenylyltransferase: BXQ17_13740.
(4) ADP-glucose => Amylose. ADP-glucose + Amylose <=> ADP + Amylose (R02421, EC 2.4.1.21). Catalysed by starch synthase: BXQ17_13745, BXQ17_11375.
(5) Amylose <=> Starch (R02110, EC 2.4.1.18). Catalysed by 1,4-alpha-glucan branching enzyme: BXQ17_13735.

## Further reactions
D-Glucose 1-phosphate <=> D-Glucose 6-phosphate (R08639, EC 5.4.2.2). Catalysed by phosphoglucomutase: BXQ17_05195.
beta-D-Glucose 1-phosphate <=> D-Glucose 6-phosphate (R11310, EC 5.4.2.6). Catalysed by beta-phosphoglucomutase: BXQ17_05055, BXQ17_13365.
D-Glucose 6-phosphate <=> D-Fructose 6-phosphate (R00771, EC 5.3.1.9). Catalysed by glucose-6-phosphate isomerase: BXQ17_09505.
Cellobiose => D-Glucose. Cellobiose + H2O <=> 2 D-Glucose (R00306, EC 3.2.1.21). Catalysed by beta-glucosidase: BXQ17_09880, BXQ17_09890.
Cellodextrin => Cellobiose + D-Glucose. Cellodextrin + (n-2) H2O <=> (n-2) D-Glucose + Cellobiose (R02887, EC 3.2.1.21). Catalysed by beta-glucosidase: BXQ17_09880, BXQ17_09890.
Starch <=> Dextrin + Maltose (R02112, EC 3.2.1.1). Catalysed by alpha-amylase: BXQ17_05025.
Maltose => D-Glucose. Maltose + H2O <=> 2 D-Glucose (R00028, EC 3.2.1.20). Catalysed by alpha-glucosidase: BXQ17_13730.
Maltose => D-Glucose + beta-D-Glucose 1-phosphate. Maltose + Orthophosphate <=> D-Glucose + beta-D-Glucose 1-phosphate (R01555, EC 2.4.1.8). Catalysed by maltose phosphorylase: BXQ17_05050.
Maltodextrin => Maltose. Maltodextrin + H2O <=> Maltose (R11262, EC 3.2.1.1). Catalysed by alpha-amylase: BXQ17_05025.
Sucrose => D-Glucose + D-Fructose. Sucrose + H2O <=> D-Fructose + D-Glucose (R00801, EC 3.2.1.20). Catalysed by alpha-glucosidase: BXQ17_13730.
D-Fructose => D-Fructose 6-phosphate. ATP + D-Fructose <=> ADP + D-Fructose 6-phosphate (R00760, EC 2.7.1.4). Catalysed by fructokinase: BXQ17_11540.
Sucrose <=> D-Fructose + D-Glucose 1-phosphate. Sucrose + Orthophosphate <=> D-Fructose + D-Glucose 1-phosphate (R00803, EC 2.4.1.7). Catalysed by sucrose phosphorylase: BXQ17_11535.
beta-D-Glucoside => D-Glucose. beta-D-Glucoside + H2O <=> D-Glucose + ROH (R03527, EC 3.2.1.21). Catalysed by beta-glucosidase: BXQ17_09880, BXQ17_09890.

## Modules complete in this genome
Glycogen biosynthesis, glucose-1P => glycogen/starch (M00854)
